Nitrotoluene degradation in Staphylococcus aureus subsp. aureus ST398
Subsystem of 523796.83 (emmamglass/PATHGENN), a genome-scale metabolic model of Staphylococcus aureus subsp. aureus ST398. It holds 4 reactions and 2 genes.
The model file names no subsystems; reactions are grouped by the subsystem or pathway that their identifiers have in BiGG, VMH, KEGG or MetaCyc, so a group may be only a fragment of its pathway.
Gene identifiers with a prefix, such as pbj:VN24_21995, appear to be sequence matches in KEGG and can belong to other species.

1. acetyl-CoA:2,4-diamino-6-nitrotoluene N-acetyltransferase, EC 2.3.1.5
   2,4-Diamino-6-nitrotoluene + Acetyl-CoA => 4-Acetamido-2-amino-6-nitrotoluene + CoA  (cytosol)
   Genes: pbj:VN24_21995

2. rxn07804, EC 1.-.-.-
   Trinitrotoluene + 2 NADPH + 2 H+ <=> 4-Hydroxylamino-2,6-dinitrotoluene + H2O + 2 NADP  (cytosol)
   Genes: mmw:Mmwyl1_3894

3. rxn07807, EC 1.-.-.-
   2 NADH + 2 H+ + Trinitrotoluene <=> H2O + 2 NAD + 4-Hydroxylamino-2,6-dinitrotoluene  (cytosol)
   Genes: mmw:Mmwyl1_3894

4. rxn07832, EC 1.-.-.-
   2 NADH + 2 H+ + Trinitrotoluene <=> 2-Hydroxylamino-4,6-dinitrotoluene + H2O + 2 NAD  (cytosol)
   Genes: mmw:Mmwyl1_3894

Genes: pbj:VN24_21995, mmw:Mmwyl1_3894